# Pentose and glucuronate interconversions - Psychrobacter sp. G
KEGG pathway pso00040
Organism: Psychrobacter sp. G (Prokaryotes > Bacteria > other Gammaproteobacteria > Psychrobacter)
The steps and any description are KEGG's general ones. This genome's genes are matched to them by orthology.
Class: Metabolism > Carbohydrate metabolism

[Reactions]
  UDP-glucose <=> UDP-glucuronate. UDP-glucose + H2O + 2 NAD+ <=> UDP-glucuronate + 2 NADH + 2 H+ (R00286, EC 1.1.1.22). Catalysed by UDPglucose 6-dehydrogenase: PSYCG_00800.
  D-Glucose 1-phosphate => UDP-glucose. UTP + D-Glucose 1-phosphate <=> Diphosphate + UDP-glucose (R00289, EC 2.7.7.9). Catalysed by UTP--glucose-1-phosphate uridylyltransferase: PSYCG_00790.
  2,5-Dioxopentanoate => 2-Oxoglutarate. 2,5-Dioxopentanoate + NAD+ + H2O <=> 2-Oxoglutarate + NADH + H+ (R11768, EC 1.2.1.-). Catalysed by alpha-ketoglutaric semialdehyde dehydrogenase: PSYCG_09660.
  D-Ribulose 5-phosphate <=> D-Xylulose 5-phosphate (R01529, EC 5.1.3.1). Catalysed by ribulose-phosphate 3-epimerase: PSYCG_10825.
